AGORA2 Helicobacter pylori GAM121Aii: Pyrimidine catabolism
Organism: Helicobacter pylori GAM121Aii
11 reactions and 7 genes.
Reactions are grouped by the subsystem they have in other AGORA2 strains.

reaction | equation | compartment | EC | gene rule | PMID
2DOHMC5DPT: ATP:2-deoxy-5-hydroxymethylcytidine-5-diphosphate phosphotransferase | 2-Deoxy-5-hydroxymethylcytidine-5-diphosphate + ATP ⇌ 2-Deoxy-5-hydroxymethylcytidine-5-triphosphate + ADP | cytoplasm | - | WP_001935101.1 | -
DUTPDP: DUTP Diphosphatase | dUTP + H2O → dUMP + H+ + Diphosphate | cytoplasm | 3.6.1.-, 3.6.1.23, 3.6.1.9 | HMPREF1402_RS08725 or WP_000694193.1 | -
NTD1: 5-Nucleotidase (dUMP) | dUMP + H2O → Deoxyuridine + phosphate | cytoplasm | 3.1.3.5, 3.1.3.89 | WP_001939005.1 or HMPREF1402_RS06530 | -
NTD2: 5-Nucleotidase (UMP) | H2O + UMP → phosphate + Uridine | cytoplasm | 3.1.3.5 | WP_001939005.1 | -
NTD3: 5-Nucleotidase (dCMP) | dCMP + H2O → Deoxycytidine + phosphate | cytoplasm | 3.1.3.5, 3.1.3.89 | WP_001939005.1 | -
DCYTD: Deoxycytidine Deaminase | Deoxycytidine + H2O + H+ → Deoxyuridine + Ammonium | cytoplasm | 3.5.4.5 | HMPREF1402_RS07855 | -
NTD4: 5-Nucleotidase (CMP) | CMP + H2O → Cytidine + phosphate | cytoplasm | 3.1.3.5, 3.1.3.91 | WP_001939005.1 | -
CYTD: Cytidine Deaminase | Cytidine + H2O + H+ → Ammonium + Uridine | cytoplasm | 3.5.4.5 | HMPREF1402_RS07855 | -
NTD5: 5-Nucleotidase (dTMP) | dTMP + H2O → phosphate + Thymidine | cytoplasm | 3.1.3.35, 3.1.3.5, 3.1.3.89 | WP_001939005.1 | -
r0236: 5, 6-Dihydrouracil:NAD+ Oxidoreductase | 5,6-dihydrouracil + NAD+ → H+ + NADH + uracil | cytoplasm | 1.3.1.1 | WP_000643485.1 | -
r0330: 5, 6-Dihydrothymine:NAD+ Oxidoreductase | H+ + NADH + Thymine → 5,6-dihydrothymine + NAD+ | cytoplasm | 1.3.1.1 | WP_000643485.1 | -

Genes: WP_001935101.1, HMPREF1402_RS07855, HMPREF1402_RS08725, WP_000694193.1, WP_001939005.1, HMPREF1402_RS06530, WP_000643485.1